Organism: Sulfolobus solfataricus P2
Category: Metabolite Pathway / Metabolic
Propagated by homology from SMP0000943

Description
The sulfur metabolism pathway starts in three possible ways. The first is the uptake of sulfate through an active transport reaction via a sulfate transport system containing an ATP-binding protein which hydrolyses ATP. Sulfate is converted by the sulfate adenylyltransferase enzymatic complex to adenosine phosphosulfate through the addition of adenine from a molecule of ATP, along with one phosphate group. Adenosine phosphosulfate is further converted to phoaphoadenosine phosphosulfate through an ATP hydrolysis and dehydrogenation reaction by the adenylyl-sulfate kinase. Phoaphoadenosine phosphosulfate is finally dehydrogenated and converted to sulfite by phosphoadenosine phosphosulfate reductase. This reaction requires magnesium, and adenosine 3',5'-diphosphate is the bi-product. A thioredoxin is also oxidized. Sulfite can also be produced from the dehydrogenation of cyanide along with the conversion of thiosulfate to thiocyanate by the thiosulfate sulfurtransferase enzymatic complex. Sulfite next undergoes a series of reactions that lead to the production of pyruvic acid, which is a precursor for pathways such as gluconeogenesis. The first reaction in this series is the conversion of sulfite to hydrogen sulfide through hygrogenation and the deoxygenation of sulfite to form a water molecule. The reaction is catalyzed by the sulfite reductase [NADPH] flavoprotein alpha and beta components. Siroheme, 4Fe-4S, flavin mononucleotide, and FAD function as cofactors or prosthetic groups. Hydrogen sulfide next undergoes dehydrogenation in a reversible reaction to form L-Cysteine and acetic acid, via the cysteine synthase complex and the coenzyme pyridoxal 5'-phosphate. L-Cysteine is dehydrogenated and converted to 2-aminoacrylic acid (a bronsted acid) and hydrogen sulfide(which may be reused) by a larger enzymatic complex composed of cysteine synthase A/B, protein malY, cystathionine-β-lyase, and tryptophanase, along with the coenzyme pyridoxal 5'-phosphate. 2-aminoacrylic acid isomerizes to 2-iminopropanoate, which along with a water molecule and a hydrogen ion is lastly converted to pyruvic acid and ammonium in a spontaneous fashion. The second possible initial starting point for sulfur metabolism is the import of taurine(an alternate sulfur source) into the cytoplasm via the taurine ABC transporter complex. Taurine, oxoglutaric acid, and oxygen are converted to sulfite by the alpha-ketoglutarate-dependent taurine dioxygenase. Carbon dioxide, succinic acid, and aminoacetaldehyde are bi-products of this reaction. Sulfite next enters pyruvic acid synthesis as already described. The third variant of sulfur metabolism starts with the import of an alkyl sulfate, in this case 1-butanesulfonate, into the cytoplasm via an aliphatic sulfonate ABC transporter complex which hydrolyses ATP. 1-butanesulfonate is dehydrogenated and along with oxygen is converted to sulfite and betaine aldehyde by the FMNH2-dependent alkanesulfonate monooxygenase enzyme. Water and flavin mononucleotide(which is used in a subsequent reaction as a prosthetic group) are also produced. Sulfite is next converted to pyruvic acid by the process already described.

Pathway: Sulfur Metabolism (Isethionate) (SMP0442073)